Transport, Inner Membrane in an organism or community that the file does not name (part 2 of 2)
Subsystem of SRR9205686.asm1 (Gibbons-Lab/2021_microbiome_course_data), a genome-scale metabolic model of an organism or community that the file does not name. It holds 201 reactions and 77 genes.
The model file names no subsystems; reactions are grouped by the subsystem or pathway that their identifiers have in BiGG, VMH, KEGG or MetaCyc, so a group may be only a fragment of its pathway.

110. Magnesium transport in via proton symport (periplasm)
   H+ [periplasm] + Magnesium [periplasm] → H+ [cytosol] + Magnesium [cytosol]
   Genes: k141_77_148

111. Passive diffusion
   M-Xylene [periplasm] ⇌ M-Xylene [cytosol]

112. Nitrogen exchange, diffusion (periplasm)
   Nitrogen [periplasm] ⇌ Nitrogen [cytosol]

113. Ammonia transport out via proton antiport
   H+ [periplasm] + Ammonium [cytosol] → H+ [cytosol] + Ammonium [periplasm]
   Genes: k141_15_282

114. NMN permease (periplasm)
   NMN [periplasm] → NMN [cytosol]
   Genes: k141_56_43

115. Phosphatidate transport via ABC system (n-C12:0, periplasm)
   ATP [cytosol] + H2O [cytosol] + 1,2-didodecanoyl-sn-glycerol 3-phosphate [cytosol] → ADP [cytosol] + H+ [cytosol] + 1,2-didodecanoyl-sn-glycerol 3-phosphate [periplasm] + Phosphate [cytosol]
   Genes: k141_84_123

116. Phosphatidate transport via ABC system (n-C14:0, periplasm)
   ATP [cytosol] + H2O [cytosol] + 1,2-ditetradecanoyl-sn-glycerol 3-phosphate [cytosol] → ADP [cytosol] + H+ [cytosol] + 1,2-ditetradecanoyl-sn-glycerol 3-phosphate [periplasm] + Phosphate [cytosol]
   Genes: k141_84_123

117. Phosphatidate transport via ABC system (n-C14:1, periplasm)
   ATP [cytosol] + H2O [cytosol] + 1,2-ditetradec-7-enoyl-sn-glycerol 3-phosphate [cytosol] → ADP [cytosol] + H+ [cytosol] + 1,2-ditetradec-7-enoyl-sn-glycerol 3-phosphate [periplasm] + Phosphate [cytosol]
   Genes: k141_84_123

118. Phosphatidate transport via ABC system (n-C16:0, periplasm)
   ATP [cytosol] + H2O [cytosol] + 1,2-dihexadecanoyl-sn-glycerol 3-phosphate [cytosol] → ADP [cytosol] + H+ [cytosol] + 1,2-dihexadecanoyl-sn-glycerol 3-phosphate [periplasm] + Phosphate [cytosol]
   Genes: k141_84_123

119. Phosphatidate transport via ABC system (n-C16:1, periplasm)
   ATP [cytosol] + H2O [cytosol] + 1,2-dihexadec-9-enoyl-sn-glycerol 3-phosphate [cytosol] → ADP [cytosol] + H+ [cytosol] + 1,2-dihexadec-9-enoyl-sn-glycerol 3-phosphate [periplasm] + Phosphate [cytosol]
   Genes: k141_84_123

120. Phosphatidate transport via ABC system (n-C18:0, periplasm)
   ATP [cytosol] + H2O [cytosol] + 1,2-dioctadecanoyl-sn-glycerol 3-phosphate [cytosol] → ADP [cytosol] + H+ [cytosol] + 1,2-dioctadecanoyl-sn-glycerol 3-phosphate [periplasm] + Phosphate [cytosol]
   Genes: k141_84_123

121. Phosphatidate transport via ABC system (n-C18:1, periplasm)
   ATP [cytosol] + H2O [cytosol] + 1,2-dioctadec-11-enoyl-sn-glycerol 3-phosphate [cytosol] → ADP [cytosol] + H+ [cytosol] + 1,2-dioctadec-11-enoyl-sn-glycerol 3-phosphate [periplasm] + Phosphate [cytosol]
   Genes: k141_84_123

122. Phosphatidylethanolamine transport via ABC system (n-C12:0, periplasm)
   ATP [cytosol] + H2O [cytosol] + Phosphatidylethanolamine (didodecanoyl, n-C12:0) [cytosol] → ADP [cytosol] + H+ [cytosol] + Phosphatidylethanolamine (didodecanoyl, n-C12:0) [periplasm] + Phosphate [cytosol]
   Genes: k141_84_123

123. Phosphatidylethanolamine transport via ABC system (n-C14:0, periplasm)
   ATP [cytosol] + H2O [cytosol] + Phosphatidylethanolamine (ditetradecanoyl, n-C14:0) [cytosol] → ADP [cytosol] + H+ [cytosol] + Phosphatidylethanolamine (ditetradecanoyl, n-C14:0) [periplasm] + Phosphate [cytosol]
   Genes: k141_84_123

124. Phosphatidylethanolamine transport via ABC system (n-C14:1, periplasm)
   ATP [cytosol] + H2O [cytosol] + Phosphatidylethanolamine (ditetradec-7-enoyl, n-C14:1) [cytosol] → ADP [cytosol] + H+ [cytosol] + Phosphatidylethanolamine (ditetradec-7-enoyl, n-C14:1) [periplasm] + Phosphate [cytosol]
   Genes: k141_84_123

125. Phosphatidylethanolamine transport via ABC system (n-C16:0, periplasm)
   ATP [cytosol] + H2O [cytosol] + Phosphatidylethanolamine (dihexadecanoyl, n-C16:0) [cytosol] → ADP [cytosol] + H+ [cytosol] + Phosphatidylethanolamine (dihexadecanoyl, n-C16:0) [periplasm] + Phosphate [cytosol]
   Genes: k141_84_123

126. Phosphatidylethanolamine transport via ABC system (n-C16:1, periplasm)
   ATP [cytosol] + H2O [cytosol] + Phosphatidylethanolamine (dihexadec-9enoyl, n-C16:1) [cytosol] → ADP [cytosol] + H+ [cytosol] + Phosphatidylethanolamine (dihexadec-9enoyl, n-C16:1) [periplasm] + Phosphate [cytosol]
   Genes: k141_84_123

127. Phosphatidylethanolamine transport via ABC system (n-C18:1, periplasm)
   ATP [cytosol] + H2O [cytosol] + Phosphatidylethanolamine (dioctadec-11-enoyl, n-C18:1) [cytosol] → ADP [cytosol] + H+ [cytosol] + Phosphatidylethanolamine (dioctadec-11-enoyl, n-C18:1) [periplasm] + Phosphate [cytosol]
   Genes: k141_84_123

128. Phosphatidylglycerol transport via ABC system (n-C12:0, periplasm)
   ATP [cytosol] + H2O [cytosol] + Phosphatidylglycerol (didodecanoyl, n-C12:0) [cytosol] → ADP [cytosol] + H+ [cytosol] + Phosphatidylglycerol (didodecanoyl, n-C12:0) [periplasm] + Phosphate [cytosol]
   Genes: k141_84_123

129. Phosphatidylglycerol transport via ABC system (n-C14:0, periplasm)
   ATP [cytosol] + H2O [cytosol] + Phosphatidylglycerol (ditetradecanoyl, n-C14:0) [cytosol] → ADP [cytosol] + H+ [cytosol] + Phosphatidylglycerol (ditetradecanoyl, n-C14:0) [periplasm] + Phosphate [cytosol]
   Genes: k141_84_123

130. Phosphatidylglycerol transport via ABC system (n-C14:1, periplasm)
   ATP [cytosol] + H2O [cytosol] + Phosphatidylglycerol (ditetradec-7-enoyl, n-C14:1) [cytosol] → ADP [cytosol] + H+ [cytosol] + Phosphatidylglycerol (ditetradec-7-enoyl, n-C14:1) [periplasm] + Phosphate [cytosol]
   Genes: k141_84_123

131. Phosphatidylglycerol transport via ABC system (n-C16:0, periplasm)
   ATP [cytosol] + H2O [cytosol] + Phosphatidylglycerol (dihexadecanoyl, n-C16:0) [cytosol] → ADP [cytosol] + H+ [cytosol] + Phosphatidylglycerol (dihexadecanoyl, n-C16:0) [periplasm] + Phosphate [cytosol]
   Genes: k141_84_123

132. Phosphatidylglycerol transport via ABC system (n-C16:1, periplasm)
   ATP [cytosol] + H2O [cytosol] + Phosphatidylglycerol (dihexadec-9-enoyl, n-C16:1) [cytosol] → ADP [cytosol] + H+ [cytosol] + Phosphatidylglycerol (dihexadec-9-enoyl, n-C16:1) [periplasm] + Phosphate [cytosol]
   Genes: k141_84_123

133. Phosphatidylglycerol transport via ABC system (n-C18:0, periplasm)
   ATP [cytosol] + H2O [cytosol] + Phosphatidylglycerol (dioctadecanoyl, n-C18:0) [cytosol] → ADP [cytosol] + H+ [cytosol] + Phosphatidylglycerol (dioctadecanoyl, n-C18:0) [periplasm] + Phosphate [cytosol]
   Genes: k141_84_123

134. Phosphatidylglycerol transport via ABC system (n-C18:1, periplasm)
   ATP [cytosol] + H2O [cytosol] + Phosphatidylglycerol (dioctadec-11-enoyl, n-C18:1) [cytosol] → ADP [cytosol] + H+ [cytosol] + Phosphatidylglycerol (dioctadec-11-enoyl, n-C18:1) [periplasm] + Phosphate [cytosol]
   Genes: k141_84_123

135. Phosphatidylglycerophosphate transport via ABC system (n-C12:0, periplasm)
   ATP [cytosol] + H2O [cytosol] + Phosphatidylglycerophosphate (didodecanoyl, n-C12:0) [cytosol] → ADP [cytosol] + H+ [cytosol] + Phosphatidylglycerophosphate (didodecanoyl, n-C12:0) [periplasm] + Phosphate [cytosol]
   Genes: k141_84_123

136. Phosphatidylglycerophosphate transport via ABC system (n-C14:0, periplasm)
   ATP [cytosol] + H2O [cytosol] + Phosphatidylglycerophosphate (ditetradecanoyl, n-C14:0) [cytosol] → ADP [cytosol] + H+ [cytosol] + Phosphatidylglycerophosphate (ditetradecanoyl, n-C14:0) [periplasm] + Phosphate [cytosol]
   Genes: k141_84_123

137. Phosphatidylglycerophosphate transport via ABC system (n-C14:1, periplasm)
   ATP [cytosol] + H2O [cytosol] + Phosphatidylglycerophosphate (ditetradec-7-enoyl, n-C14:1) [cytosol] → ADP [cytosol] + H+ [cytosol] + Phosphatidylglycerophosphate (ditetradec-7-enoyl, n-C14:1) [periplasm] + Phosphate [cytosol]
   Genes: k141_84_123

138. Phosphatidylglycerophosphate transport via ABC system (n-C16:0, periplasm)
   ATP [cytosol] + H2O [cytosol] + Phosphatidylglycerophosphate (dihexadecanoyl, n-C16:0) [cytosol] → ADP [cytosol] + H+ [cytosol] + Phosphatidylglycerophosphate (dihexadecanoyl, n-C16:0) [periplasm] + Phosphate [cytosol]
   Genes: k141_84_123

139. Phosphatidylglycerophosphate transport via ABC system (n-C16:1, periplasm)
   ATP [cytosol] + H2O [cytosol] + Phosphatidylglycerophosphate (dihexadec-9-enoyl, n-C16:1) [cytosol] → ADP [cytosol] + H+ [cytosol] + Phosphatidylglycerophosphate (dihexadec-9-enoyl, n-C16:1) [periplasm] + Phosphate [cytosol]
   Genes: k141_84_123

140. Phosphatidylglycerophosphate transport via ABC system (n-C18:0, periplasm)
   ATP [cytosol] + H2O [cytosol] + Phosphatidylglycerophosphate (dioctadecanoyl, n-C18:0) [cytosol] → ADP [cytosol] + H+ [cytosol] + Phosphatidylglycerophosphate (dioctadecanoyl, n-C18:0) [periplasm] + Phosphate [cytosol]
   Genes: k141_84_123

141. Phosphatidylglycerophosphate transport via ABC system (n-C18:1, periplasm)
   ATP [cytosol] + H2O [cytosol] + Phosphatidylglycerophosphate (dioctadec-11-enoyl, n-C18:1) [cytosol] → ADP [cytosol] + H+ [cytosol] + Phosphatidylglycerophosphate (dioctadec-11-enoyl, n-C18:1) [periplasm] + Phosphate [cytosol]
   Genes: k141_84_123

142. Phosphate transport in via three Na+ symporter (periplasm)
   3 Sodium [periplasm] + Phosphate [periplasm] → 3 Sodium [cytosol] + Phosphate [cytosol]
   Genes: k141_70_84

143. Inorganic diphosphatase (one proton translocation) (periplasm), EC 3.6.1.1
   H2O [cytosol] + Diphosphate [cytosol] → H+ [periplasm] + 2 Phosphate [cytosol]
   Genes: k141_84_194

144. Pyrrolo quinoline quinone transport inner membrane
   Reduced pyrroloquinoline-quinone [cytosol] ⇌ Reduced pyrroloquinoline-quinone [periplasm]

145. Pyrrolo quinoline quinone transport inner membrane
   Pyrroloquinoline-quinone [cytosol] ⇌ Pyrroloquinoline-quinone [periplasm]

146. L-Prolinylglycine (Pro-Gly) transport via ABC system (periplasm)
   ATP [cytosol] + H2O [cytosol] + L-Prolinylglycine [periplasm] → ADP [cytosol] + H+ [cytosol] + Phosphate [cytosol] + L-Prolinylglycine [cytosol]

147. L-proline transport via ABC system (periplasm)
   ATP [cytosol] + H2O [cytosol] + L-Proline [periplasm] → ADP [cytosol] + H+ [cytosol] + Phosphate [cytosol] + L-Proline [cytosol]
   Genes: k141_59_98 or k141_81_35 or k141_82_55 or (k141_82_55 and k141_82_56)

148. Putrescine transport via ABC system (periplasm), EC 3.6.3.31
   ATP [cytosol] + H2O [cytosol] + Putrescine [periplasm] → ADP [cytosol] + H+ [cytosol] + Phosphate [cytosol] + Putrescine [cytosol]
   Genes: k141_63_266 or k141_63_268 or (k141_63_266 and k141_63_268) or (k141_63_266 and k141_80_14) or (k141_63_267 and k141_63_268) or (k141_63_266 and k141_63_267 and k141_63_268) or (k141_63_266 and k141_63_267 and k141_84_187)

149. P methyltoluene passive diffusion
   P-methyltoluene [periplasm] → P-methyltoluene [cytosol]

150. R 3 Hydroxyphenyl acid transport diffusion C50   periplasm
   3 Hydroxy 5 phenylpentanoic acic [periplasm] ⇌ 3 Hydroxy 5 phenylpentanoic acic [cytosol]

151. R 3 Hydroxyphenyl acid transport diffusion C60   periplasm
   3 Hydroxy 6 phenylhexanoic acid [periplasm] ⇌ 3 Hydroxy 6 phenylhexanoic acid [cytosol]

152. R 3 Hydroxyphenyl acid transport diffusion C70   periplasm
   3 Hydroxy 7 phenylheptanoic acid [periplasm] ⇌ 3 Hydroxy 7 phenylheptanoic acid [cytosol]

153. R 3 Hydroxyphenyl acid transport diffusion C80   periplasm
   3 Hydroxy 8 phenyloctanoic acid [periplasm] ⇌ 3 Hydroxy 8 phenyloctanoic acid [cytosol]

154. D-ribose transport via ABC system (periplasm), EC 3.6.3.17
   ATP [cytosol] + H2O [cytosol] + D-Ribose [periplasm] → ADP [cytosol] + H+ [cytosol] + Phosphate [cytosol] + D-Ribose [cytosol]
   Genes: k141_63_239 or k141_82_90

155. L-rhamnose transport via proton symport (periplasm)
   H+ [periplasm] + L-Rhamnose [periplasm] → H+ [cytosol] + L-Rhamnose [cytosol]
   Genes: k141_59_44

156. Salmochelin S4 transport via ABC system periplasm
   ATP [cytosol] + H2O [cytosol] + Salmochelin-S4 [cytosol] → ADP [cytosol] + H+ [cytosol] + Phosphate [cytosol] + Salmochelin-S4 [periplasm]
   Genes: k141_84_123

157. Sulfite transport via ABC system (periplasm)
   ATP [cytosol] + H2O [cytosol] + Sulfite [periplasm] → ADP [cytosol] + H+ [cytosol] + Phosphate [cytosol] + Sulfite [cytosol]
   Genes: k141_66_8

158. Sulfate transport via sodium symport
   Sodium [periplasm] + Sulfate [periplasm] → Sodium [cytosol] + Sulfate [cytosol]
   Genes: k141_44_72

159. Spermidine transport via ABC system (periplasm), EC 3.6.3.31
   ATP [cytosol] + H2O [cytosol] + Spermidine [periplasm] → ADP [cytosol] + H+ [cytosol] + Phosphate [cytosol] + Spermidine [cytosol]
   Genes: k141_63_268 or (k141_63_267 and k141_63_268) or (k141_63_266 and k141_63_267 and k141_63_268)

160. Sucrose transport via PEP:Pyr  (periplasm)
   Phosphoenolpyruvate [cytosol] + Sucrose [periplasm] → Pyruvate [cytosol] + Sucrose 6-phosphate [cytosol]
   Genes: k141_63_160

161. D-tartrate transport via proton symport (3 H) (periplasm)
   3 H+ [periplasm] + D-tartrate [periplasm] → 3 H+ [cytosol] + D-tartrate [cytosol]
   Genes: k141_31_4

162. Thymidine transport in via proton symport (periplasm)
   H+ [periplasm] + Thymidine [periplasm] → H+ [cytosol] + Thymidine [cytosol]
   Genes: k141_21_166

163. L-threonine transport via ABC system (periplasm)
   ATP [cytosol] + H2O [cytosol] + L-Threonine [periplasm] → ADP [cytosol] + H+ [cytosol] + Phosphate [cytosol] + L-Threonine [cytosol]
   Genes: k141_66_10 or (k141_63_239 and k141_66_10)

164. Trinitrotoluene transport via diffusion  periplasm to cytosol  irreversible
   2 4 6 Trinitrotoluene [periplasm] → 2 4 6 Trinitrotoluene [cytosol]

165. Toluene transport via diffusion
   Toluene [periplasm] → Toluene [cytosol]

166. Trehalose transport via PEP:Pyr PTS (periplasm), EC 2.7.1.69
   Phosphoenolpyruvate [cytosol] + Trehalose [periplasm] → Pyruvate [cytosol] + Alpha,alpha'-Trehalose 6-phosphate [cytosol]
   Genes: k141_63_160

167. Tetracycline transport
   H+ [periplasm] + Tetracycline [periplasm] → H+ [cytosol] + Tetracycline [cytosol]

168. Urea reversible transport via proton symport  2 H
   2 H+ [periplasm] + Urea [periplasm] → 2 H+ [cytosol] + Urea [cytosol]
   Genes: k141_81_38

169. Urea transport via facilitate diffusion (periplasm)
   Urea [periplasm] ⇌ Urea [cytosol]

170. Uridine transport in via proton symport (periplasm)
   H+ [periplasm] + Uridine [periplasm] → H+ [cytosol] + Uridine [cytosol]
   Genes: k141_21_166

171. L-valine transport via ABC system (periplasm)
   ATP [cytosol] + H2O [cytosol] + L-Valine [periplasm] → ADP [cytosol] + H+ [cytosol] + Phosphate [cytosol] + L-Valine [cytosol]
   Genes: k141_59_98 or k141_66_10 or (k141_63_239 and k141_66_10) or (k141_66_10 and k141_81_35)

172. Xanthosine transport via proton symport (periplasm)
   H+ [periplasm] + Xanthosine [periplasm] → H+ [cytosol] + Xanthosine [cytosol]
   Genes: k141_21_166

173. D-xylose transport in via proton symport (periplasm)
   H+ [periplasm] + D-Xylose [periplasm] → H+ [cytosol] + D-Xylose [cytosol]
   Genes: k141_56_204 or k141_70_63 or k141_9_54

174. 4-hydroxybenzoate transport out via antiporter
   4-Hydroxybenzoate [cytosol] + H+ [periplasm] → 4-Hydroxybenzoate [periplasm] + H+ [cytosol]
   Genes: k141_47_45

175. UHBZ1t LPAREN pp RPAREN
   4-Hydroxybenzoate [periplasm] + H+ [periplasm] → 4-Hydroxybenzoate [cytosol] + H+ [cytosol]

176. Autoinducer-2 ABC transporter
   ATP [cytosol] + H2O [cytosol] + (2R,4S)-2-methyl-2,3,3,4-tetrahydroxytetrahydrofuran [periplasm] → ADP [cytosol] + H+ [cytosol] + (2R,4S)-2-methyl-2,3,3,4-tetrahydroxytetrahydrofuran [cytosol] + Phosphate [cytosol]
   Genes: k141_63_239

177. Quorum signal AI-2 exporter
   (2R,4S)-2-methyl-2,3,3,4-tetrahydroxytetrahydrofuran [cytosol] → (2R,4S)-2-methyl-2,3,3,4-tetrahydroxytetrahydrofuran [periplasm]

178. Arsenate reversible transport via symport (periplasm)
   Arsenate [periplasm] + H+ [periplasm] → Arsenate [cytosol] + H+ [cytosol]
   Genes: k141_18_12

179. Arsenate transporter via sodium antiport (periplasm)
   Arsenate [cytosol] + Sodium [periplasm] → Arsenate [periplasm] + Sodium [cytosol]

180. Cadmium (Cd+2) transport out via proton antiport (periplasm)
   Cadmium [cytosol] + H+ [periplasm] + Potassium [periplasm] → Cadmium [periplasm] + H+ [cytosol] + Potassium [cytosol]
   Genes: k141_63_259 or (k141_63_258 and k141_63_259)

181. Ammonium transport out via K+ antiport (periplasm)
   Potassium [cytosol] + Ammonium [periplasm] → Potassium [periplasm] + Ammonium [cytosol]
   Genes: k141_81_6

182. Cobalt transport out via proton antiporter (periplasm)
   Co2+ [cytosol] + H+ [periplasm] + Potassium [periplasm] → Co2+ [periplasm] + H+ [cytosol] + Potassium [cytosol]
   Genes: k141_63_259 or (k141_63_258 and k141_63_259)

183. Iron(II) transport out via antiport (periplasm)
   Fe2+ [cytosol] + H+ [periplasm] + Potassium [periplasm] → Fe2+ [periplasm] + H+ [cytosol] + Potassium [cytosol]
   Genes: k141_63_259 or (k141_63_258 and k141_63_259)

184. Iron (II) transport via ABC system (GTP) (periplasm)
   Fe2+ [periplasm] + GTP [cytosol] + H2O [cytosol] → Fe2+ [cytosol] + GDP [cytosol] + H+ [cytosol] + Phosphate [cytosol]
   Genes: k141_44_83

185. H+/K+ gastric/non-gastric P-ATPase and ABC ATPase (periplasm), EC 3.6.3.10, 3.6.3.12
   ATP [cytosol] + H2O [cytosol] + Potassium [periplasm] → ADP [cytosol] + H+ [periplasm] + Potassium [cytosol] + Phosphate [cytosol]
   Genes: k141_56_12 and k141_56_13 and k141_56_14

186. Nickel transport out via antiport (periplasm)
   H+ [periplasm] + Potassium [periplasm] + Nickel [cytosol] → H+ [cytosol] + Potassium [cytosol] + Nickel [periplasm]
   Genes: k141_63_259 or (k141_63_258 and k141_63_259)

187. Zinc transport out via antiport (periplasm)
   H+ [periplasm] + Potassium [periplasm] + Zinc [cytosol] → H+ [cytosol] + Potassium [cytosol] + Zinc [periplasm]
   Genes: k141_63_259 or (k141_63_258 and k141_63_259)

188. D-carnitine transport via ABC system (periplasm)
   ATP [cytosol] + D-Carnitine [periplasm] + H2O [cytosol] → ADP [cytosol] + D-Carnitine [cytosol] + H+ [cytosol] + Phosphate [cytosol]
   Genes: k141_82_55 and k141_82_56

189. L-carnitine/D-carnitine antiporter (periplasm)
   D-Carnitine [cytosol] + L-Carnitine [periplasm] → D-Carnitine [periplasm] + L-Carnitine [cytosol]

190. Chromate transport via ABC system (periplasm)
   ATP [cytosol] + Chromate [periplasm] + H2O [cytosol] → ADP [cytosol] + Chromate [cytosol] + H+ [cytosol] + Phosphate [cytosol]
   Genes: k141_66_8

191. Chromate transport out via proton antiport (cytoplasm to periplasm)
   Chromate [cytosol] + H+ [periplasm] → Chromate [periplasm] + H+ [cytosol]
   Genes: k141_63_193 and k141_82_68

192. L-cysteine export via ABC system (cytoplasm to periplasm), EC 3.6.3.21
   ATP [cytosol] + L-Cysteine [cytosol] + H2O [cytosol] → ADP [cytosol] + L-Cysteine [periplasm] + H+ [cytosol] + Phosphate [cytosol]
   Genes: k141_82_133 or k141_84_123 or (k141_63_37 and k141_82_133)

193. L-cysteine uptake via ABC system (periplasm), EC 3.6.3.21
   ATP [cytosol] + L-Cysteine [periplasm] + H2O [cytosol] → ADP [cytosol] + L-Cysteine [cytosol] + H+ [cytosol] + Phosphate [cytosol]
   Genes: k141_50_37

194. Glycine betaine transport via ABC system (periplasm)
   ATP [cytosol] + Glycine betaine [periplasm] + H2O [cytosol] → ADP [cytosol] + Glycine betaine [cytosol] + H+ [cytosol] + Phosphate [cytosol]
   Genes: k141_82_55 or (k141_82_55 and k141_82_56) or (k141_82_55 and k141_82_56 and k141_82_57)

195. Glycine betaine transport via proton antiport (periplasm)
   Glycine betaine [cytosol] + H+ [periplasm] → Glycine betaine [periplasm] + H+ [cytosol]

196. L-lysine transport via ABC system (periplasm), EC 3.6.3.21
   ATP [cytosol] + H2O [cytosol] + L-Lysine [periplasm] → ADP [cytosol] + H+ [cytosol] + L-Lysine [cytosol] + Phosphate [cytosol]
   Genes: k141_15_30 and k141_59_98

197. L-lysine transport out via proton antiport (cytoplasm to periplasm)
   H+ [periplasm] + L-Lysine [cytosol] → H+ [cytosol] + L-Lysine [periplasm]
   Genes: k141_70_253

198. Manganese transport in via permease (no H+)
   Manganese [cytosol] → Manganese [periplasm]
   Genes: k141_47_6

199. Manganese (Mn+2) transport in via proton symport (periplasm)
   H+ [periplasm] + Manganese [periplasm] → H+ [cytosol] + Manganese [cytosol]
   Genes: k141_63_184 or k141_8_110

200. Protoheme transport via ABC system  periplasm to cytosol
   ATP [cytosol] + H2O [cytosol] + Protoheme [periplasm] → ADP [cytosol] + H+ [cytosol] + Protoheme [cytosol] + Phosphate [cytosol]
   Genes: k141_15_320 and k141_21_272

201. Protoheme transport via ABC system (periplasm), EC 3.6.3.41
   ATP [cytosol] + H2O [cytosol] + Protoheme [cytosol] → ADP [cytosol] + H+ [cytosol] + Protoheme [periplasm] + Phosphate [cytosol]
   Genes: k141_32_10